Others in Escherichia coli UMNK88
Subsystem of AGORA2 Escherichia coli UMNK88, a genome-scale metabolic model of Escherichia coli UMNK88, version 2.01. It holds 4 reactions and 4 genes.

1. Carnityl-CoA dehydratse (CRNCDH), EC 4.2.1.149
   L-Carnitinyl-CoA <-> crotonobetainyl-CoA + Water  (cytosol)
   Genes: UMNK88_RS00195

2. 2,3-dihydroxybenzoate adenylate synthase (DHBS), EC 2.7.7.58
   2,3-Dihydroxybenzoate + ATP + proton -> (2,3-Dihydroxybenzoyl)adenylate + Diphosphate  (cytosol)
   Genes: UMNK88_RS03095

3. NADPH protein-disulfide oxidoreductase (PRODTHLOX)
   Nicotinamide adenine dinucleotide phosphate + Protein dithiol <-> proton + Nicotinamide adenine dinucleotide phosphate - reduced + Protein disulfide  (cytosol)
   Genes: UMNK88_RS25170

4. Peptide-methionine thioredoxin-disulfide S-oxidoreductase (TRDOXOX)
   Water + Peptide-L-methionine + Oxidized thioredoxin <-> Peptide-L-methionine (R)-S-oxide + Reduced thioredoxin  (cytosol)
   Genes: UMNK88_RS11105